Sphingolipid metabolism in Staphylococcus epidermidis SK135
Subsystem of AGORA2 Staphylococcus epidermidis SK135, a genome-scale metabolic model of Staphylococcus epidermidis SK135, version 2.01. It holds 3 reactions and 3 genes.

1. Sphingomyelin Phosphodiesterase (HMR_0795), EC 3.1.4.12
   H2O + sphingomyelin betaine -> choline phosphate(1-) + N-acylsphingosine + H+  (cytosol)
   Genes: HMPREF0797_RS06825 or HMPREF0797_RS00585

2. S-Adenosyl-L-Methionine:Phosphodimethylethanolamine N-Methyltransferase (r0789), EC 2.1.1.103
   Phosphodimethylethanolamine + S-Adenosyl-L-methionine <-> S-Adenosyl-L-homocysteine + choline phosphate(1-)  (cytosol)
   Genes: cobA

3. S-Adenosyl-L-Methionine:Methylethanolamine Phosphate N-Methyltransferase (r0788), EC 2.1.1.103
   N-methylethanolaminium phosphate(1-) + S-Adenosyl-L-methionine <-> Phosphodimethylethanolamine + S-Adenosyl-L-homocysteine + 2 H+  (cytosol)
   Genes: cobA